beta-Alanine metabolism in Legionella clemsonensis
Subsystem of 1867846.3 (emmamglass/ProbioticsAndWomensHealth), a genome-scale metabolic model of Legionella clemsonensis. It holds 8 reactions and 11 genes.
The model file names no subsystems; reactions are grouped by the subsystem or pathway that their identifiers have in BiGG, VMH, KEGG or MetaCyc, so a group may be only a fragment of its pathway.
Gene identifiers with a prefix, such as lcd:clem_06080, appear to be sequence matches in KEGG and can belong to other species.

1. 3-aminopropanal:NAD+ oxidoreductase (rxn31895_c), EC 1.2.1.-, 1.2.1.19, 1.2.1.3
   3-Aminopropanal + H2O + NAD <=> NADH + 2 H+ + beta-Alanine  (cytosol)
   Genes: lcd:clem_06080 or bxe:Bxe_A0172

2. 3-Aminopropanoate:2-oxoglutarate aminotransferase (rxn28267_c), EC 2.6.1.19, 2.6.1.55
   2-Oxoglutarate + beta-Alanine <=> 3-Oxopropanoate + L-Glutamate  (cytosol)
   Genes: lcd:clem_13890

3. 3-Oxopropanoate:NAD+ oxidoreductase (decarboxylating, (rxn23817_c), EC 1.2.1.18, 1.2.1.27
   NAD + CoA + 3-Oxopropanoate <=> NADH + CO2 + Acetyl-CoA  (cytosol)
   Genes: lcd:clem_13755

4. 3-Oxopropanoate:NADP+ oxidoreductase (decarboxylating, (rxn37807_c), EC 1.2.1.18
   NADP + CoA + 3-Oxopropanoate <=> NADPH + CO2 + Acetyl-CoA  (cytosol)
   Genes: lcd:clem_13755

5. Pantoate:Beta-Alanine Ligase (Amp-Forming) (rxn35352_c), EC 6.3.2.1
   Pantoate + ATP + beta-Alanine => PPi + AMP + 2 H+ + PAN  (cytosol)
   Genes: lcd:clem_01615

6. 3-Hydroxypropionyl-CoA hydro-lyase (rxn32064_c), EC 4.2.1.116, 4.2.1.17
   3-Hydroxypropanoyl-CoA <=> H2O + Acrylyl-CoA  (cytosol)
   Genes: mcht:MCHIJ_42380 or lcd:clem_08785 or lcd:clem_07190 or dex:HWD60_13890

7. Propanoyl-Coa:(Acceptor) 2,3-Oxidoreductase (rxn32155_c), EC 1.3.99.3
   Acrylyl-CoA + FADH2 => FAD + Propionyl-CoA  (cytosol)
   Genes: lcd:clem_00090

8. L-Aspartate 1-Carboxy-Lyase (Beta-Alanine-Forming) (rxn00346_c), EC 4.1.1.11, 4.1.1.15
   L-Aspartate + H+ => beta-Alanine + CO2  (cytosol)
   Genes: lcd:clem_13245